Biosynthesis of nucleotide sugars - Candidatus Methylacidiphilum fumarolicum
KEGG pathway mfh01250
Organism: Candidatus Methylacidiphilum fumarolicum (Prokaryotes > Bacteria > Verrucomicrobiota > Methylacidiphilum)
Derived from the reference map by orthology, which does not show that the pathway is active here.
Class: Pathway map

ADP-LDmanHep biosynthesis, sedoheptulose-7P => ADP-LDmanHep (module M00064, complete in this genome)
Step 1: Sedoheptulose 7-phosphate <=> D-glycero-beta-D-manno-Heptose 7-phosphate (R05645, EC 5.3.1.28). Catalysed by D-sedoheptulose 7-phosphate isomerase: gmhA (MFUM_0854), gmhA (MFUM_0994).
Step 2: D-glycero-beta-D-manno-Heptose 7-phosphate => D-glycero-beta-D-manno-Heptose 1,7-bisphosphate. ATP + D-glycero-beta-D-manno-Heptose 7-phosphate <=> ADP + D-glycero-beta-D-manno-Heptose 1,7-bisphosphate (R05646, EC 2.7.1.167). Catalysed by D-glycero-beta-D-manno-heptose-7-phosphate kinase: MFUM_1158.
Step 3: D-glycero-beta-D-manno-Heptose 1,7-bisphosphate => D-glycero-beta-D-manno-Heptose 1-phosphate. D-glycero-beta-D-manno-Heptose 1,7-bisphosphate + H2O <=> D-glycero-beta-D-manno-Heptose 1-phosphate + Orthophosphate (R05647, EC 3.1.3.82). Catalysed by D-glycero-D-manno-heptose 1,7-bisphosphate phosphatase: MFUM_1157.
Step 4: D-glycero-beta-D-manno-Heptose 1-phosphate => ADP-D-glycero-beta-D-manno-heptose. ATP + D-glycero-beta-D-manno-Heptose 1-phosphate <=> Diphosphate + ADP-D-glycero-beta-D-manno-heptose (R05644, EC 2.7.7.70). Catalysed by D-glycero-beta-D-manno-heptose 1-phosphate adenylyltransferase: MFUM_1017.
Step 5: ADP-D-glycero-beta-D-manno-heptose <=> ADP-L-glycero-beta-D-manno-heptose (R05176, EC 5.1.3.20). Catalysed by ADP-L-glycero-D-manno-heptose 6-epimerase: MFUM_0591.

UDP-GlcA/GalA biosynthesis, UDP-Glc => UDP-GlcA => UDP-GalA (module M00999, complete in this genome)
Step 1: UDP-glucose => UDP-glucuronate. UDP-glucose + H2O + 2 NAD+ <=> UDP-glucuronate + 2 NADH + 2 H+ (R00286, EC 1.1.1.22). Catalysed by UDPglucose 6-dehydrogenase: tuaD (MFUM_0009).
Step 2: UDP-glucuronate <=> UDP-D-galacturonate (R01385, EC 5.1.3.6). Catalysed by UDP-glucuronate 4-epimerase: MFUM_0566.

UDP-MurNAc biosynthesis, Fru-6P => UDP-MurNAc (module M00995, partly present)
Step 1: D-Fructose 6-phosphate => D-Glucosamine 6-phosphate. L-Glutamine + D-Fructose 6-phosphate <=> L-Glutamate + D-Glucosamine 6-phosphate (R00768, EC 2.6.1.16). Catalysed by glutamine---fructose-6-phosphate transaminase (isomerizing): glmS (MFUM_2278).
Step 2: D-Glucosamine 6-phosphate => alpha-D-Glucosamine 1-phosphate. alpha-D-Glucosamine 1-phosphate <=> D-Glucosamine 6-phosphate (R02060, EC 5.4.2.10). Catalysed by phosphoglucosamine mutase: glmM (MFUM_0508).
Step 3: alpha-D-Glucosamine 1-phosphate => N-Acetyl-alpha-D-glucosamine 1-phosphate. Acetyl-CoA + alpha-D-Glucosamine 1-phosphate <=> CoA + N-Acetyl-alpha-D-glucosamine 1-phosphate (R05332, EC 2.3.1.157). Catalysed by glucosamine-1-phosphate N-acetyltransferase: MFUM_1709.
Step 4: N-Acetyl-alpha-D-glucosamine 1-phosphate => UDP-N-acetyl-alpha-D-glucosamine. Reaction R00416. No gene is listed for this step.
Step 5: UDP-N-acetyl-alpha-D-glucosamine => UDP-N-acetyl-3-(1-carboxyvinyl)-D-glucosamine. Phosphoenolpyruvate + UDP-N-acetyl-alpha-D-glucosamine <=> UDP-N-acetyl-3-(1-carboxyvinyl)-D-glucosamine + Orthophosphate (R00660, EC 2.5.1.7). Catalysed by UDP-N-acetylglucosamine 1-carboxyvinyltransferase: murA (MFUM_0688).
Step 6: UDP-N-acetyl-3-(1-carboxyvinyl)-D-glucosamine => UDP-N-acetylmuramate. Reaction R03191 or R03192. No gene is listed for this step.

CMP-KDO biosynthesis, ribulose-5P => CMP-KDO (module M00063, partly present)
Step 1: D-Ribulose 5-phosphate => D-Arabinose 5-phosphate. D-Arabinose 5-phosphate <=> D-Ribulose 5-phosphate (R01530, EC 5.3.1.13). Catalysed by arabinose-5-phosphate isomerase: kdsD (MFUM_0933).
Step 2: D-Arabinose 5-phosphate => 3-Deoxy-D-manno-octulosonate 8-phosphate. 3-Deoxy-D-manno-octulosonate 8-phosphate + Orthophosphate <=> Phosphoenolpyruvate + D-Arabinose 5-phosphate + H2O (R03254, EC 2.5.1.55). Catalysed by 2-dehydro-3-deoxyphosphooctonate aldolase (KDO 8-P synthase): kdsA (MFUM_1154).
Step 3: 3-Deoxy-D-manno-octulosonate 8-phosphate => 3-Deoxy-D-manno-octulosonate. Reaction R03350. No gene is listed for this step.
Step 4: 3-Deoxy-D-manno-octulosonate => CMP-3-deoxy-D-manno-octulosonate. CTP + 3-Deoxy-D-manno-octulosonate <=> Diphosphate + CMP-3-deoxy-D-manno-octulosonate (R03351, EC 2.7.7.38). Catalysed by 3-deoxy-manno-octulosonate cytidylyltransferase (CMP-KDO synthetase): kdsB (MFUM_1156).

UDP-Glc biosynthesis, Glc => UDP-Glc (module M00549, partly present)
Step 1: alpha-D-Glucose => alpha-D-Glucose 6-phosphate. ATP + alpha-D-Glucose <=> ADP + alpha-D-Glucose 6-phosphate (R01786, EC 2.7.1.2). Catalysed by glucokinase: glk (MFUM_0339). Alternatively: Polyphosphate + alpha-D-Glucose <=> Polyphosphate + alpha-D-Glucose 6-phosphate (R02189, EC 2.7.1.63). Catalysed by polyphosphate glucokinase: MFUM_1268.
Step 2: alpha-D-Glucose 6-phosphate => D-Glucose 1-phosphate. D-Glucose 1-phosphate <=> alpha-D-Glucose 6-phosphate (R00959, EC 5.4.2.2). Catalysed by phosphoglucomutase: manB (MFUM_0232).
Step 3: D-Glucose 1-phosphate => UDP-glucose. Reaction R00289. No gene is listed for this step.

dTDP-L-Rha biosynthesis, Glc-1P => dTDP-L-Rha (module M00793, partly present)
Step 1: D-Glucose 1-phosphate => dTDP-glucose. dTTP + D-Glucose 1-phosphate <=> Diphosphate + dTDP-glucose (R02328, EC 2.7.7.24). Catalysed by glucose-1-phosphate thymidylyltransferase: gcd (MFUM_2366), rffH (MFUM_2429).
Step 2: dTDP-glucose => dTDP-4-oxo-6-deoxy-D-glucose. dTDP-glucose <=> dTDP-4-oxo-6-deoxy-D-glucose + H2O (R06513, EC 4.2.1.46). Catalysed by dTDP-glucose 4,6-dehydratase: MFUM_1640, rffG (MFUM_2430).
Step 3: dTDP-4-oxo-6-deoxy-D-glucose <=> dTDP-4-dehydro-beta-L-rhamnose (R06514, EC 5.1.3.13). Catalysed by dTDP-4-dehydrorhamnose 3,5-epimerase: rmlC (MFUM_0742).
Step 4: dTDP-4-dehydro-beta-L-rhamnose => dTDP-L-rhamnose. Reaction R02777. No gene is listed for this step.

GDP-DDmanHep biosynthesis, sedoheptulose-7P => GDP-DDmanHep (module M01028, partly present)
Step 1: Sedoheptulose 7-phosphate <=> D-glycero-alpha-D-manno-Heptose 7-phosphate (R09769, EC 5.3.1.28). Catalysed by D-sedoheptulose 7-phosphate isomerase: gmhA.
Step 2: D-glycero-alpha-D-manno-Heptose 7-phosphate => D-glycero-alpha-D-manno-Heptose 1,7-bisphosphate. Reaction R09770. No gene is listed for this step.
Step 3: D-glycero-alpha-D-manno-Heptose 1,7-bisphosphate => D-glycero-alpha-D-manno-Heptose 1-phosphate. D-glycero-alpha-D-manno-Heptose 1,7-bisphosphate + H2O <=> D-glycero-alpha-D-manno-Heptose 1-phosphate + Orthophosphate (R09771, EC 3.1.3.83). Catalysed by D-glycero-D-manno-heptose 1,7-bisphosphate phosphatase: MFUM_1157.
Step 4: D-glycero-alpha-D-manno-Heptose 1-phosphate => GDP-D-glycero-alpha-D-manno-heptose. Reaction R09772. No gene is listed for this step.

GDP-Man biosynthesis, Fru-6P => GDP-Man (module M01000, partly present)
Step 1: D-Fructose 6-phosphate <=> D-Mannose 6-phosphate. D-Mannose 6-phosphate <=> D-Fructose 6-phosphate (R00772, EC 5.3.1.8). Catalysed by mannose-6-phosphate isomerase: MFUM_0621.
Step 2: D-Mannose 6-phosphate => D-Mannose 1-phosphate. Reaction R01818. No gene is listed for this step.
Step 3: D-Mannose 1-phosphate => GDP-mannose. GTP + D-Mannose 1-phosphate <=> Diphosphate + GDP-mannose (R00885, EC 2.7.7.13). Catalysed by mannose-1-phosphate guanylyltransferase: MFUM_0631.

Further reactions
  D-Glucose 1-phosphate => CDP-glucose. CTP + D-Glucose 1-phosphate <=> Diphosphate + CDP-glucose (R00956, EC 2.7.7.33). Catalysed by glucose-1-phosphate cytidylyltransferase: rfbF (MFUM_0740).
  alpha-D-Galactose 1-phosphate => UDP-alpha-D-galactose. UDP-glucose + alpha-D-Galactose 1-phosphate <=> D-Glucose 1-phosphate + UDP-alpha-D-galactose (R00955, EC 2.7.7.12). Catalysed by UDPglucose--hexose-1-phosphate uridylyltransferase: galT (MFUM_0401).
  UDP-glucose <=> UDP-alpha-D-galactose (R00291, EC 5.1.3.2). Catalysed by UDP-glucose 4-epimerase: galE (MFUM_0709).
  D-Glucose 1-phosphate => ADP-glucose. ATP + D-Glucose 1-phosphate <=> Diphosphate + ADP-glucose (R00948, EC 2.7.7.27). Catalysed by glucose-1-phosphate adenylyltransferase: glgC (MFUM_2279).
  GDP-mannose <=> GDP-L-galactose (R00889, EC 5.1.3.18). Catalysed by GDP-D-mannose 3', 5'-epimerase: MFUM_2356.
  GDP-mannose <=> GDP-L-gulose (R07672, EC 5.1.3.18). Catalysed by GDP-D-mannose 3', 5'-epimerase: MFUM_2356.
  alpha-D-Glucose 6-phosphate <=> D-Fructose 6-phosphate (R13199, EC 5.3.1.9). Catalysed by glucose-6-phosphate isomerase: pgi (MFUM_1211).

Modules complete in this genome
  ADP-LDmanHep biosynthesis, sedoheptulose-7P => ADP-LDmanHep (M00064)
  UDP-GlcA/GalA biosynthesis, UDP-Glc => UDP-GlcA => UDP-GalA (M00999)
